One subsystem of 2702.471 (emmamglass/bacterialvaginosis_interactions), a genome-scale metabolic model of Gardnerella vaginalis: 4 reactions and 7 genes.
The model file names no subsystems; reactions are grouped by the subsystem or pathway that their identifiers have in BiGG, VMH, KEGG or MetaCyc, so a group may be only a fragment of its pathway.
The model names genes by KEGG entries, such as sgo:SGO_0459. These are probably homologs, not this organism's own genes.

1. N-Succinyl-LL-2,6-diaminoheptanedioate amidohydrolase, EC 3.5.1.18
   N-Succinyl-L-2,6-diaminopimelate + H2O <-> Succinate + LL-2,6-Diaminopimelate  (cytosol)
   Genes: sgo:SGO_0459

2. Udp-N-Acetylmuramoyl-L-Alanyl-D-Glutamate:(L)-Meso-2,6-Diaminoheptanedioate Gamma-Ligase (Adp-Forming), EC 6.3.2.13
   meso-2,6-Diaminopimelate + UDP-N-acetylmuramoyl-L-alanyl-D-glutamate + ATP -> UDP-N-acetylmuramoyl-L-alanyl-D-gamma-glutamyl-meso-2-6-diaminopimelate + ADP + Phosphate + H+  (cytosol)
   Genes: blo:BL1356 or smur:BWP33_05770 or mec:Q7C_874

3. UDP-N-acetylmuramoyl-L-alanyl-D-glutamyl-meso-2,6-diaminopimeloyl-D-alanyl-D-alanine synthetase, EC 6.3.2.10, 6.3.2.15
   ATP + Ala-Ala + UDP-N-acetylmuramoyl-L-alanyl-D-gamma-glutamyl-meso-2-6-diaminopimelate <-> UDP-N-acetylmuramoyl-L-alanyl-D-glutamyl-6-carboxy-L-lysyl-D-alanyl- D-alanine + ADP + Phosphate + H+  (cytosol)
   Genes: gvg:HMPREF0421_20470 or slac:SKTS_14590

4. Acetyl-L,L-diaminopimelate aminotransferase, EC 2.6.1.-
   2-Oxoglutarate + N-acetyl-LL-2,6-diaminopimelate <-> L-2-Acetamido-6-oxopimelate + L-Glutamate  (cytosol)
   Genes: tum:CBW65_11470

Genes: sgo:SGO_0459, blo:BL1356, smur:BWP33_05770, mec:Q7C_874, tum:CBW65_11470, gvg:HMPREF0421_20470, slac:SKTS_14590

Subsystem: Lysine biosynthesis